beta-Alanine metabolism in Acinetobacter baumannii strain 470.1579
Subsystem of iCN718 strain model 470.1579, a genome-scale metabolic model of Acinetobacter baumannii strain 470.1579. It holds 5 reactions and 7 genes.

1. Beta-Aminopropion aldehyde NAD+ oxidoreductase
   Beta-Aminopropion aldehyde + H2O + NAD+ → Beta-Alanine + 2 H+ + NADH  (cytosol)
   Genes: ABAYE1028 or ABAYE1460 or ABAYE2333 or ABAYE2837

2. B alanine pyruvate aminotransferase, EC 2.6.1.18
   Beta-Alanine + Pyruvate ⇌ L-Alanine + Malonate semialdehyde  (cytosol)
   Genes: ABAYE1295

3. ALAB
   2-Oxoglutarate + Beta-Alanine ⇌ L-Glutamate + All-trans-Octaprenyl diphosphate  (cytosol)

4. Aspartate 1-decarboxylase, EC 4.1.1.11, 4.1.1.15
   L-Aspartate + H+ → Beta-Alanine + CO2  (cytosol)
   Genes: ABAYE2984

5. CAO
   1 3 Diaminopropane + O2 ⇌ 3 Aminopropanal + Hydrogen peroxide + Ammonium  (cytosol)
   Genes: tynA [ABAYE1710]

Genes: ABAYE1028, ABAYE1460, ABAYE2333, ABAYE2837, ABAYE1295, ABAYE2984, tynA